One subsystem of Path2Models BMID000000141985, a genome-scale metabolic model of Actinobacillus pleuropneumoniae serotype 3 (strain JL03): 13 reactions and 19 genes.
The model assigns no subsystems; reactions are grouped by the KEGG pathway of their KEGG reaction, so a group may be only a fragment of its pathway. Arrows are two-way because the pipeline did not curate directions.

1. UDP-N-acetylmuramoyl-L-alanyl-D-glutamyl-meso-2,6-diaminoheptanedioate:D-alanyl-D-alanine ligase(ADP-forming), EC 6.3.2.10, 6.3.2.15
   H(+) + UDP-N-acetylmuramoyl-L-alanyl-D-glutamyl-6-carboxy-L-lysyl-D-alanyl-D-alanine + ADP + phosphate ⇌ UDP-N-acetylmuramoyl-L-alanyl-D-gamma-glutamyl-meso-2,6-diaminoheptanedioate(4-) + ATP + D-alanyl-D-alanine  (intracellular)
   Genes: APJL_0015 or MetaCyc_GIX7_15_MONOMER

2. UDP-N-acetylmuramoyl-L-alanyl-D-glutamate:(L)-meso-2,6-diaminoheptanedioate gamma-ligase (ADP-forming), EC 6.3.2.13
   H(+) + UDP-N-acetylmuramoyl-L-alanyl-D-gamma-glutamyl-meso-2,6-diaminoheptanedioate(4-) + ADP + phosphate ⇌ ATP + meso-2,6-diaminopimelic acid dizwitterion + UDP-N-acetylmuramoyl-L-alanyl-D-glutamate(4-)  (intracellular)
   Genes: APJL_0014 or MetaCyc_GIX7_14_MONOMER

3. LL-2,6-Diaminoheptanedioate 2-epimerase, EC 5.1.1.7
   (2S,6S)-2,6-diaminopimelic acid dizwitterion ⇌ meso-2,6-diaminopimelic acid dizwitterion  (intracellular)
   Genes: APJL_1558 or MetaCyc_GIX7_1582_MONOMER

4. meso-2,6-diaminoheptanedioate carboxy-lyase (L-lysine-forming), EC 4.1.1.20
   H(+) + meso-2,6-diaminopimelic acid dizwitterion ⇌ CO(2) + L-lysinium(1+)  (intracellular)
   Genes: APJL_1551 or MetaCyc_GIX7_1575_MONOMER

5. 2,3,4,5-Tetrahydrodipicolinate:NAD+ oxidoreductase, EC 1.3.1.26
   H(+) + NADH(2-) + (S)-2,3-dihydrodipicolinate ⇌ (S)-2,3,4,5-tetrahydrodipicolinate(2-) + NAD(+)  (intracellular)
   Genes: APJL_0680

6. 2,3,4,5-Tetrahydrodipicolinate:NADP+ oxidoreductase, EC 1.3.1.26
   H(+) + NADPH + (S)-2,3-dihydrodipicolinate ⇌ (S)-2,3,4,5-tetrahydrodipicolinate(2-) + NADP(+)  (intracellular)
   Genes: APJL_0680

7. L-Aspartate-4-semialdehyde:NADP+ oxidoreductase (phosphorylating), EC 1.2.1.11
   H(+) + 4-phosphonato-L-aspartic acid(2-) + NADPH ⇌ L-aspartate 4-semialdehyde + NADP(+) + phosphate  (intracellular)
   Genes: APJL_0005 or MetaCyc_GIX7_5_MONOMER or MetaCyc_GIX7_1235_MONOMER

8. L-aspartate-4-semialdehyde hydro-lyase [adding pyruvate and cyclizing; (2S,4S)-4-hydroxy-2,3,4,5-tetrahydrodipicolinate-forming], EC 4.3.3.-, 4.3.3.7
   pyruvate + L-aspartate 4-semialdehyde ⇌ H(+) + H2O + (4S)-4-hydroxy-2,3,4,5-tetrahydro-(2S)-dipicolinate  (intracellular)
   Genes: APJL_0911 or MetaCyc_GIX7_908_MONOMER

9. Succinyl-CoA:2,3,4,5-tetrahydropyridine-2,6-dicarboxylate N-succinyltransferase, EC 2.3.1.117
   H2O + (S)-2,3,4,5-tetrahydrodipicolinate(2-) + succinyl-CoA(5-) ⇌ CoA + L-2-succinylamino-6-oxoheptanedioate(3-)  (intracellular)
   Genes: APJL_1904

10. N-Succinyl-L-2,6-diaminoheptanedioate:2-oxoglutarate amino-transferase, EC 2.6.1.17
   L-2-succinylamino-6-oxoheptanedioate(3-) + L-glutamate ⇌ N-(3-carboxylatopropionyl)-LL-2,6-diaminopimelate(2-) + 2-oxoglutarate  (intracellular)
   Genes: APJL_0249 or MetaCyc_GIX7_254_MONOMER

11. N-Succinyl-LL-2,6-diaminoheptanedioate amidohydrolase, EC 3.5.1.18
   succinate(2-) + (2S,6S)-2,6-diaminopimelic acid dizwitterion ⇌ N-(3-carboxylatopropionyl)-LL-2,6-diaminopimelate(2-) + H2O  (intracellular)
   Genes: APJL_1917 or MetaCyc_GIX7_1968_MONOMER

12. R04336, EC 3.5.99.-
   H(+) + H2O + (S)-2,3,4,5-tetrahydrodipicolinate(2-) ⇌ (S)-2-amino-6-oxopimelate  (intracellular)

13. ATP:L-aspartate 4-phosphotransferase, EC 2.7.2.4
   ATP + L-aspartate(1-) ⇌ 4-phosphonato-L-aspartic acid(2-) + ADP  (intracellular)

Subsystem: Lysine biosynthesis